Reactions with no subsystem in Pseudosulfitobacter pseudonitzschiae (part 2 of 2)
Subsystem of KBase model GCF_002222635.1, a genome-scale metabolic model of Pseudosulfitobacter pseudonitzschiae. It holds 215 reactions and 248 genes.

- Malonyl-acyl-carrierprotein- + 8-methyl-decanoyl-ACP -> CO2 + ACP + 10-methyl-3-oxo-dodecanoyl-ACP in the cytosol. 8-methyl-decanoyl-ACP:malonyl-[acyl-carrier-protein] C-acyltransferase (decarboxylating) (EC 2.3.1.0), encoded by SULPSESMR1_RS05385 and SULPSESMR1_RS06355 and SULPSESMR1_RS11705.
- NADPH + H+ + 10-methyl-3-oxo-dodecanoyl-ACP <-> NADP + 10-methyl-3-hydroxy-dodecanoyl-ACP in the cytosol. 10-methyl-3-oxo-dodecanoyl-ACP:NADP+ oxidoreductase (EC 1.1.1.0), encoded by SULPSESMR1_RS24695 and SULPSESMR1_RS20980 and SULPSESMR1_RS21115 and SULPSESMR1_RS04410 and SULPSESMR1_RS22835 and SULPSESMR1_RS02705 and SULPSESMR1_RS18350 and SULPSESMR1_RS05370 and SULPSESMR1_RS20940 and SULPSESMR1_RS00635 and SULPSESMR1_RS18805 and SULPSESMR1_RS05195 and SULPSESMR1_RS21175 and SULPSESMR1_RS00685 and SULPSESMR1_RS21615 and SULPSESMR1_RS19695.
- 10-methyl-3-hydroxy-dodecanoyl-ACP -> H2O + 10-methyl-trans-dodec-2-enoyl-ACP in the cytosol. 10-methyl-3-hydroxy-dodecanoyl-ACP hydro-lyase (EC 4.2.1.0), no gene assigned.
- NADH + H+ + 10-methyl-trans-dodec-2-enoyl-ACP -> NAD + 10-methyl-dodecanoyl-ACP in the cytosol. 10-methyl-trans-dodec-2-enoyl-ACP:NAD+ oxidoreductase (A-specific) (EC 1.3.1.0), encoded by SULPSESMR1_RS11400 and SULPSESMR1_RS08760.
- Malonyl-acyl-carrierprotein- + 10-methyl-dodecanoyl-ACP -> CO2 + ACP + 12-methyl-3-oxo-tetra-decanoyl-ACP in the cytosol. 10-methyl-dodecanoyl-ACP:malonyl-[acyl-carrier-protein] C-acyltransferase (decarboxylating) (EC 2.3.1.0), encoded by SULPSESMR1_RS05385 and SULPSESMR1_RS06355 and SULPSESMR1_RS11705.
- NADPH + H+ + 12-methyl-3-oxo-tetra-decanoyl-ACP <-> NADP + 12-methyl-3-hydroxy-tetra-decanoyl-ACP in the cytosol. 12-methyl-3-oxo-tetra-decanoyl-ACP:NADP+ oxidoreductase (EC 1.1.1.0), encoded by SULPSESMR1_RS24695 and SULPSESMR1_RS20980 and SULPSESMR1_RS21115 and SULPSESMR1_RS04410 and SULPSESMR1_RS22835 and SULPSESMR1_RS18350 and SULPSESMR1_RS05370 and SULPSESMR1_RS02705 and SULPSESMR1_RS20940 and SULPSESMR1_RS00635 and SULPSESMR1_RS18805 and SULPSESMR1_RS05195 and SULPSESMR1_RS21175 and SULPSESMR1_RS00685 and SULPSESMR1_RS21615 and SULPSESMR1_RS19695.
- 12-methyl-3-hydroxy-tetra-decanoyl-ACP -> H2O + 12-methyl-trans-tetra-dec-2-enoyl-ACP in the cytosol. 12-methyl-3-hydroxy-tetra-decanoyl-ACP hydro-lyase (EC 4.2.1.0), no gene assigned.
- NADH + H+ + 12-methyl-trans-tetra-dec-2-enoyl-ACP -> NAD + 12-methyl-tetra-decanoyl-ACP in the cytosol. 12-methyl-trans-tetra-dec-2-enoyl-ACP:NAD+ oxidoreductase (A-specific) (EC 1.3.1.0), encoded by SULPSESMR1_RS11400 and SULPSESMR1_RS08760.
- Malonyl-acyl-carrierprotein- + 12-methyl-tetra-decanoyl-ACP -> CO2 + ACP + 14-methyl-3-oxo-hexa-decanoyl-ACP in the cytosol. 12-methyl-tetra-decanoyl-ACP:malonyl-[acyl-carrier-protein] C-acyltransferase (decarboxylating) (EC 2.3.1.0), encoded by SULPSESMR1_RS05385 and SULPSESMR1_RS06355 and SULPSESMR1_RS11705.
- NADPH + H+ + 14-methyl-3-oxo-hexa-decanoyl-ACP <-> NADP + 14-methyl-3-hydroxy-hexa-decanoyl-ACP in the cytosol. 14-methyl-3-oxo-hexa-decanoyl-ACP:NADP+ oxidoreductase (EC 1.1.1.0), encoded by SULPSESMR1_RS24695 and SULPSESMR1_RS20980 and SULPSESMR1_RS21115 and SULPSESMR1_RS04410 and SULPSESMR1_RS22835 and SULPSESMR1_RS02705 and SULPSESMR1_RS18350 and SULPSESMR1_RS05370 and SULPSESMR1_RS20940 and SULPSESMR1_RS00635 and SULPSESMR1_RS18805 and SULPSESMR1_RS05195 and SULPSESMR1_RS21175 and SULPSESMR1_RS00685 and SULPSESMR1_RS21615 and SULPSESMR1_RS19695.
- 14-methyl-3-hydroxy-hexa-decanoyl-ACP -> H2O + 14-methyl-trans-hexa-dec-2-enoyl-ACP in the cytosol. 14-methyl-3-hydroxy-hexa-decanoyl-ACP hydro-lyase (EC 4.2.1.0), no gene assigned.
- NADH + H+ + 14-methyl-trans-hexa-dec-2-enoyl-ACP -> NAD + 14-methyl-hexa-decanoyl-ACP in the cytosol. 14-methyl-trans-hexa-dec-2-enoyl-ACP:NAD+ oxidoreductase (A-specific) (EC 1.3.1.0), encoded by SULPSESMR1_RS11400 and SULPSESMR1_RS08760.
- 24 UDP-N-acetylglucosamine + Anteisoheptadecanoyllipoteichoic acid (n=24), linked, unsubstituted <-> 24 UDP + Anteisoheptadecanoyllipoteichoic acid (n=24), linked, N-acetyl-D-glucosamine in the cytosol. anteisoheptadecanoyl-lipoteichoic acid synthesis (n=24), linked, N-acetylglucosamine substituted (EC 2.7.8.-), encoded by SULPSESMR1_RS19060.
- Citrate <-> Isocitrate in the cytosol. citrate hydroxymutase (EC 4.2.1.3), encoded by SULPSESMR1_RS05200.
- -> DNA replication in the cytosol. DNA replication, encoded by SULPSESMR1_RS12500 and SULPSESMR1_RS13740 and SULPSESMR1_RS03325 and SULPSESMR1_RS01600 and SULPSESMR1_RS23995 and SULPSESMR1_RS04380 and SULPSESMR1_RS15960 and SULPSESMR1_RS09675 and SULPSESMR1_RS23375 and SULPSESMR1_RS13345 and SULPSESMR1_RS08290 and SULPSESMR1_RS06320 and SULPSESMR1_RS10725 and SULPSESMR1_RS06325 and SULPSESMR1_RS15965 and SULPSESMR1_RS18585 and SULPSESMR1_RS15945 and SULPSESMR1_RS10935 and SULPSESMR1_RS22295 and SULPSESMR1_RS08515 and SULPSESMR1_RS07915 and SULPSESMR1_RS13055 and SULPSESMR1_RS19965 and SULPSESMR1_RS03390.
- H2O + gly-asp-L <-> Glycine + L-Aspartate in the cytosol. aminopeptidase (EC 3.4.13.18), encoded by (SULPSESMR1_RS10840 and SULPSESMR1_RS17030) or SULPSESMR1_RS06555 or SULPSESMR1_RS09445 or SULPSESMR1_RS16505.
- H2O + Gly-Phe <-> Glycine + L-Phenylalanine in the cytosol. Gly-Phe aminopeptidase (EC 3.4.11.2), encoded by (SULPSESMR1_RS10840 and SULPSESMR1_RS17030) or SULPSESMR1_RS06555 or SULPSESMR1_RS09445 or SULPSESMR1_RS16505.
- H2O + L-alanylglycine <-> Glycine + L-Alanine in the cytosol. aminopeptidase (EC 3.4.13.18), encoded by (SULPSESMR1_RS10840 and SULPSESMR1_RS17030) or SULPSESMR1_RS06555 or SULPSESMR1_RS09445 or SULPSESMR1_RS16505.
- H2O + Gly-Tyr <-> Glycine + L-Tyrosine in the cytosol. Gly-Try aminopeptidase (EC 3.4.11.2), encoded by (SULPSESMR1_RS10840 and SULPSESMR1_RS17030) or SULPSESMR1_RS06555 or SULPSESMR1_RS09445 or SULPSESMR1_RS16505.
- H2O + Gly-Gln <-> Glycine + L-Glutamine in the cytosol. aminopeptidase (EC 3.4.13.18), encoded by (SULPSESMR1_RS10840 and SULPSESMR1_RS17030) or SULPSESMR1_RS06555 or SULPSESMR1_RS09445 or SULPSESMR1_RS16505.
- H2O + Gly-Cys <-> Glycine + L-Cysteine in the cytosol. Gly-Cys aminopeptidase (EC 3.4.11.2), encoded by (SULPSESMR1_RS10840 and SULPSESMR1_RS17030) or SULPSESMR1_RS06555 or SULPSESMR1_RS09445 or SULPSESMR1_RS16505.
- H2O + gly-glu-L <-> L-Glutamate + Glycine in the cytosol. methionyl aminopeptidase, encoded by (SULPSESMR1_RS10840 and SULPSESMR1_RS17030) or SULPSESMR1_RS06555 or SULPSESMR1_RS09445 or SULPSESMR1_RS16505.
- ATP + L-Glutamate + 10-Formyltetrahydrofolate -> ADP + Phosphate + H+ + 10-Formyl-THF-L-glutamate in the cytosol. 10-Formyltetrahydrofolate:L-glutamate ligase (ADP-forming) (EC 6.3.2.12, 6.3.2.17), encoded by SULPSESMR1_RS16425.
- H2O + ala-L-glu-L <-> L-Glutamate + L-Alanine in the cytosol. methionyl aminopeptidase, encoded by (SULPSESMR1_RS10840 and SULPSESMR1_RS17030) or SULPSESMR1_RS06555 or SULPSESMR1_RS09445 or SULPSESMR1_RS16505.
- 2-Oxoglutarate + 4-Hydroxy-L-glutamate <-> L-Glutamate + 4-Hydroxy-2-oxoglutarate in the cytosol. 4-Hydroxy-L-glutamate:2-oxoglutarate aminotransferase (EC 2.6.1.23), encoded by SULPSESMR1_RS08775 and SULPSESMR1_RS16945 and SULPSESMR1_RS08235 and SULPSESMR1_RS03810 and SULPSESMR1_RS03510.
- L-Glutamate + H+ + L-3-Cyanoalanine -> H2O + CO2 + gamma-Glutamyl-3-aminopropiononitrile in the cytosol. gamma-glutamyltranspeptidase family protein (EC 2.3.2.2), encoded by SULPSESMR1_RS14575 and SULPSESMR1_RS21370 and SULPSESMR1_RS11160 and SULPSESMR1_RS11190 and SULPSESMR1_RS20880 and SULPSESMR1_RS17725 and SULPSESMR1_RS01520.
- H2O + ala-L-Thr-L <-> L-Alanine + L-Threonine in the cytosol. methionyl aminopeptidase, encoded by (SULPSESMR1_RS10840 and SULPSESMR1_RS17030) or SULPSESMR1_RS06555 or SULPSESMR1_RS09445 or SULPSESMR1_RS16505.
- H2O + Ala-Gln <-> L-Alanine + L-Glutamine in the cytosol. aminopeptidase (EC 3.4.13.18), encoded by (SULPSESMR1_RS10840 and SULPSESMR1_RS17030) or SULPSESMR1_RS06555 or SULPSESMR1_RS09445 or SULPSESMR1_RS16505.
- H2O + ala-L-asp-L <-> L-Alanine + L-Aspartate in the cytosol. aminopeptidase (EC 3.4.13.18), encoded by (SULPSESMR1_RS10840 and SULPSESMR1_RS17030) or SULPSESMR1_RS06555 or SULPSESMR1_RS09445 or SULPSESMR1_RS16505.
- H2O + Ala-His <-> L-Alanine + L-Histidine in the cytosol. aminopeptidase (EC 3.4.13.18), encoded by (SULPSESMR1_RS10840 and SULPSESMR1_RS17030) or SULPSESMR1_RS06555 or SULPSESMR1_RS09445 or SULPSESMR1_RS16505.
- H2O + H+ + met-L-ala-L <-> L-Alanine + L-Methionine in the cytosol. methionyl aminopeptidase, encoded by (SULPSESMR1_RS10840 and SULPSESMR1_RS17030) or SULPSESMR1_RS06555 or SULPSESMR1_RS09445 or SULPSESMR1_RS16505.
- H2O + Gly-Met <-> Glycine + L-Methionine in the cytosol. aminopeptidase (EC 3.4.13.18), encoded by (SULPSESMR1_RS10840 and SULPSESMR1_RS17030) or SULPSESMR1_RS06555 or SULPSESMR1_RS09445 or SULPSESMR1_RS16505.
- H2O + Gly-Leu <-> Glycine + L-Leucine in the cytosol. Gly-Leu aminopeptidase (EC 3.4.11.2), encoded by (SULPSESMR1_RS10840 and SULPSESMR1_RS17030) or SULPSESMR1_RS06555 or SULPSESMR1_RS09445 or SULPSESMR1_RS16505.
- H2O + gly-asn-L <-> Glycine + L-Asparagine in the cytosol. methionyl aminopeptidase, encoded by (SULPSESMR1_RS10840 and SULPSESMR1_RS17030) or SULPSESMR1_RS06555 or SULPSESMR1_RS09445 or SULPSESMR1_RS16505.
- NAD + TTP <-> NADP + H+ + dTDP in the cytosol. NAD kinase (dTTP) (EC 2.7.1.23), encoded by SULPSESMR1_RS11655.
- 24 UDP-N-acetylglucosamine + Palmitoyllipoteichoic acid (n=24), linked, unsubstituted <-> 24 UDP + Palmitoyllipoteichoic acid (n=24), linked, N-acetyl-D-glucosamine in the cytosol. palmitoyl-lipoteichoic acid synthesis (n=24), linked, N-acetylglucosamine substituted (EC 2.7.8.-), encoded by SULPSESMR1_RS19060.
- H2O + gly-pro-L -> Glycine + L-Proline in the cytosol. methionyl aminopeptidase, encoded by (SULPSESMR1_RS10840 and SULPSESMR1_RS17030) or SULPSESMR1_RS06555 or SULPSESMR1_RS09445 or SULPSESMR1_RS16505.
- O2 + 2 2-Methylbutyryl-CoA -> 2 H2O + 2 Tiglyl-CoA in the cytosol. (S)-2-methylbutanoyl-CoA:oxygen 2,3-oxidoreductase (EC 1.3.99.2), encoded by (SULPSESMR1_RS22825 and SULPSESMR1_RS22600 and SULPSESMR1_RS22610) or (SULPSESMR1_RS00030 and SULPSESMR1_RS16630 and SULPSESMR1_RS00065 and SULPSESMR1_RS14995 and SULPSESMR1_RS22850 and SULPSESMR1_RS24680 and SULPSESMR1_RS17860 and SULPSESMR1_RS22475 and SULPSESMR1_RS20950 and SULPSESMR1_RS22725 and SULPSESMR1_RS16615 and SULPSESMR1_RS22410 and SULPSESMR1_RS22855 and SULPSESMR1_RS17870).
- ATP + CoA + fa4 -> PPi + AMP + fa4coa in the cytosol. FACOAL150(anteiso) (EC 6.2.1.3), encoded by SULPSESMR1_RS14185 and SULPSESMR1_RS20890 and SULPSESMR1_RS07580 and SULPSESMR1_RS17875 and SULPSESMR1_RS02865 and SULPSESMR1_RS22845 and SULPSESMR1_RS22805 and SULPSESMR1_RS01490 and SULPSESMR1_RS01295 and SULPSESMR1_RS24705 and SULPSESMR1_RS19635 and SULPSESMR1_RS17615 and SULPSESMR1_RS24710 and SULPSESMR1_RS05980 and SULPSESMR1_RS24645 and SULPSESMR1_RS04765 and SULPSESMR1_RS02955.
- 24 UDP-N-acetylglucosamine + Anteisopentadecanoyllipoteichoic acid (n=24), linked, unsubstituted <-> 24 UDP + Anteisopentadecanoyllipoteichoic acid (n=24), linked, N-acetyl-D-glucosamine in the cytosol. anteisopentadecanoyl-lipoteichoic acid synthesis (n=24), linked, N-acetylglucosamine substituted (EC 2.7.8.-), encoded by SULPSESMR1_RS19060.
- ATP + H2CO3 + AIR -> ADP + Phosphate + H+ + 5'-Phosphoribosyl-4-carboxy-5-aminoimidazole in the cytosol. NCAIR synthetase and NCAIR mutase, encoded by SULPSESMR1_RS11820 and SULPSESMR1_RS11825.
- NADH + H+ + 14-methyl-trans-pentadec-2-enoyl-ACP -> NAD + 14-methyl-pentadecanoyl-ACP in the cytosol. 14-methyl-trans-pentadec-2-enoyl-ACP:NAD+ oxidoreductase (A-specific) (EC 1.3.1.0), encoded by SULPSESMR1_RS11400 and SULPSESMR1_RS08760.
- Acetyl-CoA + Carboxybiotin-carboxyl-carrier protein -> Malonyl-CoA + Holo-[carboxylase] in the cytosol. Acetyl-CoA:carbon-dioxide ligase (ADP-forming) (EC 6.4.1.2), encoded by SULPSESMR1_RS17245 and SULPSESMR1_RS16420.
- NADH + H+ + 10-methyl-trans-undec-2-enoyl-ACP -> NAD + 10-methyl-undecanoyl-ACP in the cytosol. 10-methyl-trans-undec-2-enoyl-ACP:NAD+ oxidoreductase (A-specific) (EC 1.3.1.0), encoded by SULPSESMR1_RS11400 and SULPSESMR1_RS08760.
- Malonyl-acyl-carrierprotein- + 10-methyl-undecanoyl-ACP -> CO2 + ACP + 12-methyl-3-oxo-tridecanoyl-ACP in the cytosol. 10-methyl-undecanoyl-ACP:malonyl-[acyl-carrier-protein] C-acyltransferase (decarboxylating) (EC 2.3.1.0), encoded by SULPSESMR1_RS05385 and SULPSESMR1_RS06355 and SULPSESMR1_RS11705.
- NADPH + H+ + 12-methyl-3-oxo-tridecanoyl-ACP <-> NADP + 12-methyl-3-hydroxy-tridecanoyl-ACP in the cytosol. 12-methyl-3-oxo-tridecanoyl-ACP:NADP+ oxidoreductase (EC 1.1.1.0), encoded by SULPSESMR1_RS24695 and SULPSESMR1_RS20980 and SULPSESMR1_RS21115 and SULPSESMR1_RS04410 and SULPSESMR1_RS22835 and SULPSESMR1_RS02705 and SULPSESMR1_RS18350 and SULPSESMR1_RS05370 and SULPSESMR1_RS20940 and SULPSESMR1_RS00635 and SULPSESMR1_RS18805 and SULPSESMR1_RS05195 and SULPSESMR1_RS21175 and SULPSESMR1_RS00685 and SULPSESMR1_RS21615 and SULPSESMR1_RS19695.
- NADH + H+ + 6-methyl-trans-hept-2-enoyl-ACP -> NAD + 6-methyl-heptanoyl-ACP in the cytosol. 6-methyl-trans-hept-2-enoyl-ACP:NAD+ oxidoreductase (A-specific) (EC 1.3.1.0), encoded by SULPSESMR1_RS11400 and SULPSESMR1_RS08760.
- Malonyl-acyl-carrierprotein- + 6-methyl-heptanoyl-ACP -> CO2 + ACP + 8-methyl-3-oxo-nonanoyl-ACP in the cytosol. 6-methyl-heptanoyl-ACP:malonyl-[acyl-carrier-protein] C-acyltransferase (decarboxylating) (EC 2.3.1.0), encoded by SULPSESMR1_RS05385 and SULPSESMR1_RS06355 and SULPSESMR1_RS11705.
- NADPH + H+ + 8-methyl-3-oxo-nonanoyl-ACP <-> NADP + 8-methyl-3-hydroxy-nonanoyl-ACP in the cytosol. 8-methyl-3-oxo-nonanoyl-ACP:NADP+ oxidoreductase (EC 1.1.1.0), encoded by SULPSESMR1_RS24695 and SULPSESMR1_RS20980 and SULPSESMR1_RS21115 and SULPSESMR1_RS04410 and SULPSESMR1_RS22835 and SULPSESMR1_RS18350 and SULPSESMR1_RS05370 and SULPSESMR1_RS02705 and SULPSESMR1_RS20940 and SULPSESMR1_RS00635 and SULPSESMR1_RS18805 and SULPSESMR1_RS05195 and SULPSESMR1_RS21175 and SULPSESMR1_RS00685 and SULPSESMR1_RS21615 and SULPSESMR1_RS19695.
- H+ + dATP + GMP <-> GDP + dADP in the cytosol. guanylate kinase (GMP:dATP), encoded by SULPSESMR1_RS02640 and SULPSESMR1_RS07620.
- -> RNA transcription in the cytosol. RNA transcription, encoded by SULPSESMR1_RS13470 and SULPSESMR1_RS15615 and SULPSESMR1_RS12975 and SULPSESMR1_RS12770 and SULPSESMR1_RS13190 and SULPSESMR1_RS12650 and SULPSESMR1_RS12970 and SULPSESMR1_RS12495 and SULPSESMR1_RS15390.
- O2 + 4 H+ + 4 Cytochrome c2+ <-> 2 H2O + 4 Cytochrome c3+ in the cytosol. Ferrocytochrome-c:oxygen oxidoreductase (EC 1.7.2.1, 1.9.3.1), encoded by (SULPSESMR1_RS10710 and SULPSESMR1_RS17560) or SULPSESMR1_RS06625 or (SULPSESMR1_RS00010 and SULPSESMR1_RS04335 and SULPSESMR1_RS00005) or SULPSESMR1_RS06630 or SULPSESMR1_RS06635 or SULPSESMR1_RS06640 or (SULPSESMR1_RS00005 and SULPSESMR1_RS00010 and SULPSESMR1_RS10690).
- H2O + NAD + Aminoacetaldehyde -> NADH + Glycine + 2 H+ in the cytosol. aldehyde dehydrogenase (aminoacetaldehyde, NAD), encoded by SULPSESMR1_RS00150 and SULPSESMR1_RS12195 and SULPSESMR1_RS17475 and SULPSESMR1_RS22905 and SULPSESMR1_RS01385 and SULPSESMR1_RS22660 and SULPSESMR1_RS14495 and SULPSESMR1_RS14375 and SULPSESMR1_RS15520 and SULPSESMR1_RS11055 and SULPSESMR1_RS23115 and SULPSESMR1_RS21260 and SULPSESMR1_RS14295.
- H2O + Ala-Leu -> L-Alanine + L-Leucine in the cytosol. aminopeptidase (EC 3.4.13.18), encoded by (SULPSESMR1_RS10840 and SULPSESMR1_RS17030) or SULPSESMR1_RS06555 or SULPSESMR1_RS09445 or SULPSESMR1_RS16505.
- ATP + CoA + fa12 -> PPi + AMP + fa12coa in the cytosol. FACOAL170(anteiso) (EC 6.2.1.3), encoded by SULPSESMR1_RS14185 and SULPSESMR1_RS20890 and SULPSESMR1_RS07580 and SULPSESMR1_RS17875 and SULPSESMR1_RS02865 and SULPSESMR1_RS22845 and SULPSESMR1_RS22805 and SULPSESMR1_RS01490 and SULPSESMR1_RS01295 and SULPSESMR1_RS24705 and SULPSESMR1_RS19635 and SULPSESMR1_RS17615 and SULPSESMR1_RS24710 and SULPSESMR1_RS05980 and SULPSESMR1_RS24645 and SULPSESMR1_RS04765 and SULPSESMR1_RS02955.
- O2 + 2-Octaprenyl-6-methoxyphenol -> H2O + 2-Octaprenyl-6-methoxy-1,4-benzoquinone in the cytosol. 2-octaprenyl-6-methoxyphenol hydroxylase, encoded by SULPSESMR1_RS04300.
- -> Protein biosynthesis in the cytosol. Protein biosynthesis, encoded by SULPSESMR1_RS12765 and SULPSESMR1_RS12815 and SULPSESMR1_RS06305 and SULPSESMR1_RS12945 and SULPSESMR1_RS09480 and SULPSESMR1_RS13280 and SULPSESMR1_RS04240 and SULPSESMR1_RS07420 and SULPSESMR1_RS13490 and SULPSESMR1_RS12805 and SULPSESMR1_RS10345 and SULPSESMR1_RS00165 and SULPSESMR1_RS12890 and SULPSESMR1_RS08835 and SULPSESMR1_RS05340 and SULPSESMR1_RS08230 and SULPSESMR1_RS12845 and SULPSESMR1_RS12990 and SULPSESMR1_RS10850 and SULPSESMR1_RS12900 and SULPSESMR1_RS12800 and SULPSESMR1_RS12795 and SULPSESMR1_RS12825 and SULPSESMR1_RS00220 and SULPSESMR1_RS04230 and SULPSESMR1_RS12835 and SULPSESMR1_RS14670 and SULPSESMR1_RS07820 and SULPSESMR1_RS10970 and SULPSESMR1_RS12875 and SULPSESMR1_RS12915 and SULPSESMR1_RS03060 and SULPSESMR1_RS13495 and SULPSESMR1_RS14125 and SULPSESMR1_RS17330 and SULPSESMR1_RS12950 and SULPSESMR1_RS05335 and SULPSESMR1_RS06365 and SULPSESMR1_RS12780 and SULPSESMR1_RS03090 and SULPSESMR1_RS12880 and SULPSESMR1_RS12830 and SULPSESMR1_RS07370 and SULPSESMR1_RS03895 and SULPSESMR1_RS17310 and SULPSESMR1_RS17335 and SULPSESMR1_RS14455 and SULPSESMR1_RS03065 and SULPSESMR1_RS12645 and SULPSESMR1_RS17370 and SULPSESMR1_RS12895 and SULPSESMR1_RS12020 and SULPSESMR1_RS05135 and SULPSESMR1_RS10195 and SULPSESMR1_RS12850 and SULPSESMR1_RS12985 and SULPSESMR1_RS01615 and SULPSESMR1_RS12840 and SULPSESMR1_RS17315 and SULPSESMR1_RS06400 and SULPSESMR1_RS02290 and SULPSESMR1_RS05345 and SULPSESMR1_RS12980 and SULPSESMR1_RS12810 and SULPSESMR1_RS12775 and SULPSESMR1_RS07375 and SULPSESMR1_RS15970 and SULPSESMR1_RS13440 and SULPSESMR1_RS12820 and SULPSESMR1_RS12905 and SULPSESMR1_RS12885 and SULPSESMR1_RS12910 and SULPSESMR1_RS08225 and SULPSESMR1_RS08670.
- H2O + Adenosine 3-5-bisphosphate -> Phosphate + AMP in the cytosol. Adenosine 3',5'-bisphosphate 3'-phosphohydrolase (EC 3.1.3.7), encoded by SULPSESMR1_RS15305.
- NADH + H+ + (2E)-Decenoyl-CoA -> NAD + Decanoyl-CoA in the cytosol. acyl-CoA dehydrogenase (decanoyl-CoA), encoded by SULPSESMR1_RS22600 and SULPSESMR1_RS22825 and SULPSESMR1_RS22610.
- Citrate <-> Acetate + Oxaloacetate in the cytosol. citrate oxaloacetate-lyase (forming acetate from the pro-S carboxymethyl group of citrate) (EC 4.1.3.6), encoded by SULPSESMR1_RS14935.
- ALCTT <-> 2-Oxo-3-hydroxyisovalerate in the cytosol. 2-Acetolactate methylmutase (EC 5.4.99.3), encoded by SULPSESMR1_RS04280.
- hexadecanoyl-acp + Malonyl-acyl-carrierprotein- -> CO2 + ACP + 3-Oxooctodecanoyl-ACP in the cytosol. 3-Oxooctodecanoyl-ACP:malonyl-[acyl-carrier-protein] C-acyltransferase (decarboxylating) (EC 2.3.1.0), encoded by SULPSESMR1_RS05385 and SULPSESMR1_RS06355 and SULPSESMR1_RS11705.
- NADPH + H+ + 3-Oxooctodecanoyl-ACP <-> NADP + 3-Hydroxyoctodecanoyl-ACP in the cytosol. 3-Hydroxyoctodecanoyl-ACP:NADP+ oxidoreductase (EC 1.1.1.0), encoded by SULPSESMR1_RS24695 and SULPSESMR1_RS20980 and SULPSESMR1_RS21115 and SULPSESMR1_RS04410 and SULPSESMR1_RS22835 and SULPSESMR1_RS18350 and SULPSESMR1_RS05370 and SULPSESMR1_RS02705 and SULPSESMR1_RS20940 and SULPSESMR1_RS00635 and SULPSESMR1_RS18805 and SULPSESMR1_RS05195 and SULPSESMR1_RS21175 and SULPSESMR1_RS00685 and SULPSESMR1_RS21615 and SULPSESMR1_RS19695.
- 24 UDP-N-acetylglucosamine + Isopentadecanoyllipoteichoic acid (n=24), linked, unsubstituted <-> 24 UDP + Isopentadecanoyllipoteichoic acid (n=24), linked, N-acetyl-D-glucosamine in the cytosol. isopentadecanoyl-lipoteichoic acid synthesis (n=24), linked, N-acetylglucosamine substituted (EC 2.7.8.-), encoded by SULPSESMR1_RS19060.
- H2O + 5-Hydroxyisourate -> CO2 + H+ + (R)-Allantoin in the cytosol. rxn04132, no gene assigned.
- D-Glucose <-> D-Fructose in the cytosol. D-glucose aldose-ketose-isomerase (EC 5.3.1.5), encoded by SULPSESMR1_RS09705.
- ATP + D-Fructose <-> ADP + H+ + D-fructose-6-phosphate in the cytosol. ATP:D-fructose 6-phosphotransferase (EC 2.7.1.1, 2.7.1.4), encoded by SULPSESMR1_RS01445 and SULPSESMR1_RS17100.
- D-glucose-6-phosphate <-> D-fructose-6-phosphate in the cytosol. D-glucose-6-phosphate aldose-ketose-isomerase (EC 5.3.1.9), encoded by SULPSESMR1_RS07890.
- 24 UDP-N-acetylglucosamine + Isoheptadecanoyllipoteichoic acid (n=24), linked, unsubstituted <-> 24 UDP + Isoheptadecanoyllipoteichoic acid (n=24), linked, N-acetyl-D-glucosamine in the cytosol. isoheptadecanoyl-lipoteichoic acid synthesis (n=24), linked, N-acetylglucosamine substituted (EC 2.7.8.-), encoded by SULPSESMR1_RS19060.
- ATP + CoA + fa1 -> PPi + AMP + fa1coa in the cytosol. FACOAL140(ISO) (EC 6.2.1.3), encoded by SULPSESMR1_RS14185 and SULPSESMR1_RS20890 and SULPSESMR1_RS07580 and SULPSESMR1_RS17875 and SULPSESMR1_RS02865 and SULPSESMR1_RS22845 and SULPSESMR1_RS22805 and SULPSESMR1_RS01490 and SULPSESMR1_RS01295 and SULPSESMR1_RS24705 and SULPSESMR1_RS24645 and SULPSESMR1_RS17615 and SULPSESMR1_RS24710 and SULPSESMR1_RS05980 and SULPSESMR1_RS19635 and SULPSESMR1_RS04765 and SULPSESMR1_RS02955.
- NADH + H+ + 4-methyl-trans-pent-2-enoyl-ACP -> NAD + 4-methyl-pentanoyl-ACP in the cytosol. 4-methyl-trans-pent-2-enoyl-ACP:NAD+ oxidoreductase (A-specific) (EC 1.3.1.0), encoded by SULPSESMR1_RS11400 and SULPSESMR1_RS08760.
- Malonyl-acyl-carrierprotein- + 4-methyl-pentanoyl-ACP -> CO2 + ACP + 6-methyl-3-oxo-heptanoyl-ACP in the cytosol. 4-methyl-pentanoyl-ACP:malonyl-[acyl-carrier-protein] C-acyltransferase (decarboxylating) (EC 2.3.1.0), encoded by SULPSESMR1_RS05385 and SULPSESMR1_RS06355 and SULPSESMR1_RS11705.
- NADPH + H+ + 6-methyl-3-oxo-heptanoyl-ACP <-> NADP + 6-methyl-3-hydroxy-heptanoyl-ACP in the cytosol. 6-methyl-3-oxo-heptanoyl-ACP:NADP+ oxidoreductase (EC 1.1.1.0), encoded by SULPSESMR1_RS24695 and SULPSESMR1_RS20980 and SULPSESMR1_RS21115 and SULPSESMR1_RS04410 and SULPSESMR1_RS22835 and SULPSESMR1_RS18350 and SULPSESMR1_RS05370 and SULPSESMR1_RS02705 and SULPSESMR1_RS20940 and SULPSESMR1_RS00635 and SULPSESMR1_RS18805 and SULPSESMR1_RS05195 and SULPSESMR1_RS21175 and SULPSESMR1_RS00685 and SULPSESMR1_RS21615 and SULPSESMR1_RS19695.
- NADH + H+ + 12-methyl-trans-tridec-2-enoyl-ACP -> NAD + 12-methyl-tridecanoyl-ACP in the cytosol. 12-methyl-trans-tridec-2-enoyl-ACP:NAD+ oxidoreductase (A-specific) (EC 1.3.1.0), encoded by SULPSESMR1_RS11400 and SULPSESMR1_RS08760.
- Malonyl-acyl-carrierprotein- + 12-methyl-tridecanoyl-ACP -> CO2 + ACP + 14-methyl-3-oxo-pentadecanoyl-ACP in the cytosol. 12-methyl-tridecanoyl-ACP:malonyl-[acyl-carrier-protein] C-acyltransferase (decarboxylating) (EC 2.3.1.0), encoded by SULPSESMR1_RS05385 and SULPSESMR1_RS06355 and SULPSESMR1_RS11705.
- NADPH + H+ + 14-methyl-3-oxo-pentadecanoyl-ACP <-> NADP + 14-methyl-3-hydroxy-pentadecanoyl-ACP in the cytosol. 14-methyl-3-oxo-pentadecanoyl-ACP:NADP+ oxidoreductase (EC 1.1.1.0), encoded by SULPSESMR1_RS24695 and SULPSESMR1_RS20980 and SULPSESMR1_RS21115 and SULPSESMR1_RS04410 and SULPSESMR1_RS22835 and SULPSESMR1_RS02705 and SULPSESMR1_RS18350 and SULPSESMR1_RS05370 and SULPSESMR1_RS20940 and SULPSESMR1_RS00635 and SULPSESMR1_RS18805 and SULPSESMR1_RS05195 and SULPSESMR1_RS21175 and SULPSESMR1_RS00685 and SULPSESMR1_RS21615 and SULPSESMR1_RS19695.
- H2O + trdox + Peptide-L-methionine <-> trdrd + Peptide-L-methionine (R)-S-oxide in the cytosol. peptide-methionine:thioredoxin-disulfide S-oxidoreductase (EC 1.8.4.12), encoded by SULPSESMR1_RS11010 and SULPSESMR1_RS15130.
- H2O + Glycerone-phosphate -> Phosphate + Glycerone in the cytosol. Glycerone phosphate phosphohydrolase (alkaline optimum) (EC 3.1.3.1, 3.1.3.2), encoded by SULPSESMR1_RS14450 and SULPSESMR1_RS19540 and SULPSESMR1_RS03565 and SULPSESMR1_RS13855 and SULPSESMR1_RS06225.
- H+ + Glycerol-3-phosphate + Palmitoyl-CoA -> CoA + 1-hexadecanoyl-sn-glycerol 3-phosphate in the cytosol. glycerol-3-phosphate: acyl-coa acyltransferase (16:0) (EC 2.3.1.15), encoded by SULPSESMR1_RS12275 and SULPSESMR1_RS06360.
- Palmitoyl-CoA + 1-hexadecanoyl-sn-glycerol 3-phosphate -> CoA + 1,2-dihexadecanoyl-sn-glycerol 3-phosphate in the cytosol. palmitoyl-1-acylglycerol-3-phosphate O-acyltransferase (EC 2.3.1.51), encoded by SULPSESMR1_RS07415.
- 4a-Hydroxytetrahydrobiopterin <-> H2O + Dihydrobiopterin in the cytosol. 4a-hydroxytetrahydrobiopterin hydro-lyase (EC 4.2.1.96), encoded by SULPSESMR1_RS17000.
- ATP + CoA + fa11 -> PPi + AMP + fa11coa in the cytosol. FACOAL170(ISO) (EC 6.2.1.3), encoded by SULPSESMR1_RS14185 and SULPSESMR1_RS20890 and SULPSESMR1_RS07580 and SULPSESMR1_RS17875 and SULPSESMR1_RS19635 and SULPSESMR1_RS22845 and SULPSESMR1_RS24645 and SULPSESMR1_RS02865 and SULPSESMR1_RS01295 and SULPSESMR1_RS24705 and SULPSESMR1_RS01490 and SULPSESMR1_RS17615 and SULPSESMR1_RS24710 and SULPSESMR1_RS05980 and SULPSESMR1_RS22805 and SULPSESMR1_RS04765 and SULPSESMR1_RS02955.
- 24 UDP-N-acetylglucosamine + Stearoyllipoteichoic acid (n=24), linked, unsubstituted <-> 24 UDP + Stearoyllipoteichoic acid (n=24), linked, N-acetyl-D-glucosamine in the cytosol. stearoyl-lipoteichoic acid synthesis (n=24), linked, N-acetylglucosamine substituted (EC 2.7.8.-), encoded by SULPSESMR1_RS19060.
- ATP + CoA + fa3 -> PPi + AMP + fa3coa in the cytosol. FACOAL150(ISO) (EC 6.2.1.3), encoded by SULPSESMR1_RS14185 and SULPSESMR1_RS20890 and SULPSESMR1_RS07580 and SULPSESMR1_RS17875 and SULPSESMR1_RS19635 and SULPSESMR1_RS22845 and SULPSESMR1_RS24645 and SULPSESMR1_RS22805 and SULPSESMR1_RS01295 and SULPSESMR1_RS24705 and SULPSESMR1_RS01490 and SULPSESMR1_RS17615 and SULPSESMR1_RS24710 and SULPSESMR1_RS05980 and SULPSESMR1_RS02865 and SULPSESMR1_RS04765 and SULPSESMR1_RS02955.
- NAD + Dihydrolipoamide <-> NADH + H+ + Lipoamide in the cytosol. Dihydrolipoamide:NAD+ oxidoreductase (EC 1.8.1.4), encoded by SULPSESMR1_RS00085 or SULPSESMR1_RS05540 or SULPSESMR1_RS01900.
- 24 UDP-N-acetylglucosamine + Isohexadecanoyllipoteichoic acid (n=24), linked, unsubstituted <-> 24 UDP + Isohexadecanoyllipoteichoic acid (n=24), linked, N-acetyl-D-glucosamine in the cytosol. isohexadecanoyl-lipoteichoic acid synthesis (n=24), linked, N-acetylglucosamine substituted (EC 2.7.8.-), encoded by SULPSESMR1_RS19060.
- NADH + H+ + 8-methyl-trans-non-2-enoyl-ACP -> NAD + 8-methyl-nonanoyl-ACP in the cytosol. 8-methyl-trans-non-2-enoyl-ACP:NAD+ oxidoreductase (A-specific) (EC 1.3.1.0), encoded by SULPSESMR1_RS11400 and SULPSESMR1_RS08760.
- Malonyl-acyl-carrierprotein- + 8-methyl-nonanoyl-ACP -> CO2 + ACP + 10-methyl-3-oxo-undecanoyl-ACP in the cytosol. 8-methyl-nonanoyl-ACP:malonyl-[acyl-carrier-protein] C-acyltransferase (decarboxylating) (EC 2.3.1.0), encoded by SULPSESMR1_RS05385 and SULPSESMR1_RS06355 and SULPSESMR1_RS11705.
- NADPH + H+ + 10-methyl-3-oxo-undecanoyl-ACP <-> NADP + 10-methyl-3-hydroxy-undecanoyl-ACP in the cytosol. 10-methyl-3-oxo-undecanoyl-ACP:NADP+ oxidoreductase (EC 1.1.1.0), encoded by SULPSESMR1_RS24695 and SULPSESMR1_RS20980 and SULPSESMR1_RS21115 and SULPSESMR1_RS04410 and SULPSESMR1_RS22835 and SULPSESMR1_RS18350 and SULPSESMR1_RS05370 and SULPSESMR1_RS02705 and SULPSESMR1_RS20940 and SULPSESMR1_RS00635 and SULPSESMR1_RS18805 and SULPSESMR1_RS05195 and SULPSESMR1_RS21175 and SULPSESMR1_RS00685 and SULPSESMR1_RS21615 and SULPSESMR1_RS19695.
- NADH + H+ + (2E)-Dodecenoyl-CoA -> NAD + Lauroyl-CoA in the cytosol. acyl-CoA dehydrogenase (dodecanoyl-CoA), encoded by SULPSESMR1_RS22600 and SULPSESMR1_RS22610 and SULPSESMR1_RS22825.
- H2O + 5-Hydroxyisourate -> CO2 + H+ + Allantoin in the cytosol. rxn04133, no gene assigned.
- H2O + Acetamide -> NH3 + Acetate in the cytosol. Acetamide amidohydrolase (EC 3.5.1.4), encoded by SULPSESMR1_RS15420.
- 24 UDP-N-acetylglucosamine + Myristoyllipoteichoic acid (n=24), linked, unsubstituted <-> 24 UDP + Myristoyllipoteichoic acid (n=24), linked, N-acetyl-D-glucosamine in the cytosol. myristoyl-lipoteichoic acid synthesis (n=24), linked, N-acetylglucosamine substituted (EC 2.7.8.-), encoded by SULPSESMR1_RS19060.
- NADH + H+ + trans-Octodec-2-enoyl-ACP -> NAD + Octodecanoyl-ACP in the cytosol. trans-Octodec-2-enoyl-ACP:NAD+ oxidoreductase (A-specific) (EC 1.3.1.0), encoded by SULPSESMR1_RS11400 and SULPSESMR1_RS08760.
- O2 + 2 Isobutyryl-CoA -> 2 H2O + 2 Methacrylyl-CoA in the cytosol. 2-Methylpropanoyl-CoA:oxygen 2,3-oxidoreductase (EC 1.3.99.2), encoded by SULPSESMR1_RS00030 and SULPSESMR1_RS14995 and SULPSESMR1_RS00065 and SULPSESMR1_RS16630 and SULPSESMR1_RS22850 and SULPSESMR1_RS24680 and SULPSESMR1_RS17860 and SULPSESMR1_RS16615 and SULPSESMR1_RS20950 and SULPSESMR1_RS22725 and SULPSESMR1_RS22475 and SULPSESMR1_RS22410 and SULPSESMR1_RS22855 and SULPSESMR1_RS17870.
- 24 UDP-N-acetylglucosamine + Isotetradecanoyllipoteichoic acid (n=24), linked, unsubstituted <-> 24 UDP + Isotetradecanoyllipoteichoic acid (n=24), linked, N-acetyl-D-glucosamine in the cytosol. isotetradecanoyl-lipoteichoic acid synthesis (n=24), linked, N-acetylglucosamine substituted (EC 2.7.8.-), encoded by SULPSESMR1_RS19060.
- NAD + 4-Hydroxy-benzylalcohol -> NADH + H+ + p-Hydroxybenzaldehyde in the cytosol. 4-hydroxy-benzyl-alcohol dehydrogenase, no gene assigned.
- Isopentenyldiphosphate + all-trans-Heptaprenyl diphosphate -> PPi + H+ + Farnesylfarnesylgeraniol in the cytosol. rxn12008 (EC 2.5.1.-), no gene assigned.
- 2-Oxoglutarate + H+ + Isochorismate -> CO2 + Pyruvate + SHCHC in the cytosol. menaquinone biosynthesis protein-related (EC 2.5.1.64, 4.1.1.71, 4.1.3.-), no gene assigned.
- TPP + ALCTT <-> Pyruvate + 2-Hydroxyethyl-ThPP in the cytosol. 2-Acetolactate pyruvate-lyase (carboxylating) (EC 2.2.1.6), encoded by SULPSESMR1_RS06160 and SULPSESMR1_RS06155.
- 2-Oxobutyrate + 2-Hydroxyethyl-ThPP <-> TPP + 2-Aceto-2-hydroxybutanoate in the cytosol. (S)-2-Aceto-2-hydroxybutanoate pyruvate-lyase (carboxylating) (EC 2.2.1.6), encoded by SULPSESMR1_RS06160 and SULPSESMR1_RS06155.
- H+ + 5-Methylthioadenosine + L-Homoserine -> H2O + S-Adenosyl-L-methionine in the cytosol. S-Adenosyl-L-methionine hydrolase (EC 3.3.1.2), no gene assigned.
- S-Adenosyl-L-methionine + Putrescine -> CO2 + 5-Methylthioadenosine + Spermidine in the cytosol. Spermidine synthase, no gene assigned.